IMP synthesis in an organism or community that the file does not name
Subsystem of Model Exported from COBRA Toolbox (emilpaulitz/PCM), a genome-scale metabolic model of an organism or community that the file does not name. It holds 7 reactions and 5 genes.

1. AICAR transformylase, EC 2.1.2.3
   10-Formyltetrahydrofolate + 5-amino-1-(5-phospho-D-ribosyl)imidazole-4-carboxamide → 5,6,7,8-Tetrahydrofolate + 5-Formamidoimidazole-4-carboxamide ribotide  (chloroplast)
   Genes: LOC112281346 or LOC112289726

2. PRAM_GAR lygase, EC 6.3.4.13
   Adenosine 5-triphosphate + Glycine + 5-phospho-beta-D-ribosylaminium → Adenosine 5-diphosphate + Orthophosphate + H+, proton + 5-phosphoribosylglycineamide  (chloroplast)

3. MTHF_nfgar formyltransferase, EC 2.1.2.2
   10-Formyltetrahydrofolate + 5-phosphoribosylglycineamide → H+, proton + 5,6,7,8-Tetrahydrofolate + 5-phosphoribosyl-formylglycinamide  (chloroplast)

4. FGAM_L-glutamate amido-ligase, EC 6.3.5.3
   H2O, water + Adenosine 5-triphosphate + Glutamine + 5-phosphoribosyl-formylglycinamide → Adenosine 5-diphosphate + Orthophosphate + Glutamate + H+, proton + 5-phosphoribosyl-N-formyl glycineamidine  (chloroplast)

5. 2-Formamido-5-phospo-ribosyl acetamide cyclo-ligase, EC 6.3.3.1
   Adenosine 5-triphosphate + 5-phosphoribosyl-N-formyl glycineamidine → Adenosine 5-diphosphate + Orthophosphate + H+, proton + 5-Aminoimidazole ribonucleotide  (chloroplast)
   Genes: LOC112282423 or LOC112284050

6. PIMCAR carboxy-lyase, EC 4.1.1.21
   CO2, carbon dioxide + 5-Aminoimidazole ribonucleotide → H+, proton + 5-amino-1-(5-phosphonato-D-ribosyl)imidazolium-4-carboxylate  (chloroplast)

7. SAICAR synthetase, EC 6.3.2.6
   Adenosine 5-triphosphate + Aspartate + 5-amino-1-(5-phosphonato-D-ribosyl)imidazolium-4-carboxylate → Adenosine 5-diphosphate + Orthophosphate + 2 H+, proton + (2S)-2-[5-amino-1-(5-O-phosphonato-beta-D-ribosyl)imidazole-4-carboxamido]succinate  (chloroplast)
   Genes: LOC112276171